One subsystem of AGORA2 Bacillus cereus HuA3 9, a genome-scale metabolic model of Bacillus cereus HuA3 9, version 2.01: 13 reactions and 25 genes.

- 2-Hydroxy-3-oxoadipate + Carbon dioxide <-> 2-Oxoglutarate + glyoxylate + proton in the cytosol. 2-Hydroxy-3-oxoadipate glyoxylate-lyase (carboxylating), encoded by IGA_RS16445 or WP_016095899.1.
- Oxidized ferredoxin + 2 L-glutamate <-> 2-Oxoglutarate + Reduced ferredoxin + L-glutamine in the cytosol. glu-L[c]:ferredoxin oxidoreductase (transaminating) (EC 1.4.7.1), encoded by 1053205.3.3860_5.peg. MetaNetX MNXR35431.
- glyoxylate + Water + Nicotinamide adenine dinucleotide -> 2 proton + Nicotinamide adenine dinucleotide - reduced + oxalate(2-) in the cytosol. Glyoxylate Oxidase, encoded by WP_016096377.1 or WP_002064341.1 or WP_016095598.1 or IGA_RS04985 or IGA_RS23130. MetaNetX MNXR100304.
- Coenzyme A + proton + L-malate <-> Acetyl-CoA + glyoxylate + Water in the cytosol. Glyoxylate synthase, reversible (EC 2.3.3.9), encoded by 1053205.3.1207_44.peg. MetaNetX MNXR3388.
- glyoxylate + proton + Nicotinamide adenine dinucleotide - reduced -> glycolate + Nicotinamide adenine dinucleotide in the cytosol. Glycolate dehydrogenase (NAD) (EC 1.1.1.26), encoded by ((IGA_RS26300 or IGA_RS04305) and (IGA_RS26300 or IGA_RS04305)) or (IGA_RS26300 or IGA_RS04305). MetaNetX MNXR2759.
- glycolate + O2 -> glyoxylate + Hydrogen peroxide in the cytosol. Glycolate oxidase (EC 1.1.3.15), encoded by WP_002086860.1 or (IGA_RS04930 and unknown gene). Rhea 25314; KEGG R00475; MetaNetX MNXR100338.
- glyoxylate + proton + Nicotinamide adenine dinucleotide phosphate - reduced -> glycolate + Nicotinamide adenine dinucleotide phosphate in the cytosol. Glycolate Dehydrogenase (NADP) (EC 1.1.1.79), encoded by (IGA_RS04305 or IGA_RS26300) and (IGA_RS04305 or IGA_RS26300). Rhea 10995; KEGG R00465; MetaNetX MNXR100332.
- (R)-3-hydroxybutanoyl-CoA(4-) + Nicotinamide adenine dinucleotide phosphate <-> Acetoacetyl-CoA + proton + Nicotinamide adenine dinucleotide phosphate - reduced in the cytosol. (R)-3-Hydroxybutanoyl-CoA:NADP+ oxidoreductase, encoded by (IGA_RS04830 or WP_000250406.1) or (WP_000250406.1 or IGA_RS04830). MetaNetX MNXR11014.
- Formate + Nicotinamide adenine dinucleotide -> Carbon dioxide + Nicotinamide adenine dinucleotide - reduced in the cytosol. Formate Dehydrogenase (EC 1.2.1.2), encoded by (IGA_RS30340 or IGA_RS03055) or (IGA_RS03040 or IGA_RS30335). Rhea 15988; KEGG R00519; MetaNetX MNXR99475.
- Carbon dioxide + glycolaldehyde -> proton + 3-hydroxypyruvate in the cytosol. Glycoaldehyde:CO2 ligase (EC 4.1.1.40), encoded by IGA_RS01905. MetaNetX MNXR3013.
- 2-phosphonatoglycolate(3-) + Water -> glycolate + hydrogenphosphate in the cytosol. Phosphoglycolate Phosphatase (EC 3.1.3.18), encoded by WP_016094140.1 or IGA_RS14835 or WP_002165541.1 or IGA_RS00720. MetaNetX MNXR4193.
- 2-Hydroxy-3-oxopropanoate + proton + Nicotinamide adenine dinucleotide - reduced -> D-glycerate + Nicotinamide adenine dinucleotide in the cytosol. tartronate semialdehyde reductase irreversible, encoded by IGA_RS20435 or IGA_RS20435.
- 2-Hydroxy-3-oxopropanoate + proton + Nicotinamide adenine dinucleotide phosphate - reduced <-> D-glycerate + Nicotinamide adenine dinucleotide phosphate in the cytosol. tartronate semialdehyde reductase, NADP (EC 1.1.1.60), encoded by IGA_RS20435 or IGA_RS20435. MetaNetX MNXR6034.

Genes: IGA_RS16445, WP_016095899.1, IGA_RS04830, WP_000250406.1, IGA_RS30340, IGA_RS03055, IGA_RS03040, IGA_RS30335, IGA_RS01905, 1053205.3.3860_5.peg, WP_016096377.1, WP_002064341.1, WP_016095598.1, IGA_RS04985, IGA_RS23130, 1053205.3.1207_44.peg, IGA_RS26300, IGA_RS04305, WP_002086860.1, IGA_RS04930, WP_016094140.1, IGA_RS14835, WP_002165541.1, IGA_RS00720, IGA_RS20435

Subsystem: Glyoxylate and dicarboxylate metabolism